Purine metabolism in Borreliella burgdorferi
Subsystem of 139.96 (emmamglass/Bacterial_Pathogens_GENRE_Database), a genome-scale metabolic model of Borreliella burgdorferi. It holds 49 reactions and 46 genes.
The model file names no subsystems; reactions are grouped by the subsystem or pathway that their identifiers have in BiGG, VMH, KEGG or MetaCyc, so a group may be only a fragment of its pathway.
Identifiers like bbz:BbuZS7_0391 are KEGG genes, often of other species, which seem to stand in for this genome's matching genes.

reaction | equation | compartment | EC | gene rule | PMID
AMP polynucleotidylexotransferase | PPi => ATP | cytosol | 2.7.7.19, 2.7.7.48, 2.7.7.6 | bbz:BbuZS7_0391 or bbz:BbuZS7_0513 or stq:Spith_1259 or bbj:BbuJD1_0388 | -
Gtp:Rna Guanylyltransferase (Dna-Directed) | PPi => GTP | cytosol | 2.7.7.48, 2.7.7.6 | bbz:BbuZS7_0391 or bbz:BbuZS7_0513 or stq:Spith_1259 or bbj:BbuJD1_0388 | -
Adenylate Cyclase, Nucleus | ATP => cAMP + PPi + H+ | cytosol | 4.6.1.1 | slr:L21SP2_2607 or lfs:HFV01_24045 or bbn:BbuN40_0723 or dwd:DSCW_13720 or sulr:B649_05835 | -
Adenosine 3',5'-Phosphate 5'-Nucleotidohydrolase, Nucleus | H2O + cAMP => AMP + H+ | cytosol | 3.1.4.17, 3.1.4.53 | ccoh:SAMEA4530647_0482 | -
Guanylate Cyclase, Nucleus | GTP => cGMP + PPi + H+ | cytosol | 4.6.1.1, 4.6.1.2 | slr:L21SP2_2607 or lfs:HFV01_24045 or bbn:BbuN40_0723 or dwd:DSCW_13720 or sulr:B649_05835 | -
Deoxyadenosine 5'-Triphosphate:Dna Deoxynucleotidyltransferase (Dna-Directed) | PPi => dATP | cytosol | 2.7.7.7 | bbz:BbuZS7_0793 or ttk:TST_0380 or bbz:BbuZS7_0473 or bbj:BbuJD1_0438 or lol:LACOL_0794 or bbu:BB_0548 or bbu:BB_0455 or cts:Ctha_0031 or bbz:BbuZS7_0592 | -
Dadp Phosphotransferase | dADP + ATP <=> ADP + dATP | cytosol | 2.7.4.6 | bbu:BB_0463 | -
dATP:pyruvate 2-O-phosphotransferase | Phosphoenolpyruvate + H+ + dADP <=> Pyruvate + dATP | cytosol | 2.7.1.40 | bbu:BB_0348 | -
GTP:pyruvate 2-O-phosphotransferase | GDP + Phosphoenolpyruvate + H+ <=> Pyruvate + GTP | cytosol | 2.7.1.40 | bbu:BB_0348 | -
dATP:pyruvate O2-phosphotransferase | Phosphoenolpyruvate + H+ + dGDP <=> Pyruvate + dGTP | cytosol | 2.7.1.40 | bbu:BB_0348 | -
Dgdp Phosphotransferase | ATP + dGDP <=> ADP + dGTP | cytosol | 2.7.4.6 | bbu:BB_0463 | -
2'-Deoxyguanosine 5'-triphosphate diphosphohydrolase | H2O + dGTP => PPi + 2 H+ + dGMP | cytosol | 3.6.1.-, 3.6.1.19 | bbu:BB_0247 | -
Dgmp Phosphotransferase | dGMP + ATP + H+ <=> dGDP + ADP | cytosol | 2.7.4.12, 2.7.4.8 | btg:BTB_502p06140 | -
Deoxyguanosine 5'-Triphosphate:Dna Deoxynucleotidyltransferase (Dna-Directed) | PPi => dGTP | cytosol | 2.7.7.7 | bbz:BbuZS7_0793 or ttk:TST_0380 or bbz:BbuZS7_0473 or bbj:BbuJD1_0438 or lol:LACOL_0794 or bbu:BB_0548 or bbu:BB_0455 or cts:Ctha_0031 or bbz:BbuZS7_0592 | -
Sulfate Adenylyltransferase | APS + PPi => Sulfate + ATP | cytosol | 2.7.7.4 | bic:LMTR13_03575 or rop:ROP_09870 or abq:ABAZ39_06030 or aar:Acear_2132 or colw:A3Q33_04175 | -
Adenylylsulfate Kinase | ATP + APS <=> 3-phosphoadenylylsulfate + ADP + H+ | cytosol | 2.7.1.25 | bic:LMTR13_03575 or rop:ROP_09870 or abq:ABAZ39_06030 or aar:Acear_2132 | -
ATP:IDP phosphotransferase | IDP + ATP <=> ITP + ADP | cytosol | 2.7.4.6 | bbu:BB_0463 | -
Inosine 5'-triphosphate pyrophosphohydrolase | H2O + ITP => PPi + 2 H+ + IMP | cytosol | 3.6.1.-, 3.6.1.19, 3.6.1.8 | bbu:BB_0247 | -
IMP dehydrogenase | IMP + H2O + NAD <=> XMP + NADH + H+ | cytosol | 1.1.1.205 | bbn:BbuN40_B17 or pmx:PERMA_0224 or csa:Csal_0730 or alti:ALE3EI_0062 | -
Gmp Synthetase | ATP + NH3 + XMP => PPi + AMP + 3 H+ + GMP | cytosol | 6.3.4.1, 6.3.5.2 | bbj:BbuJD1_B18 | -
Guanylate Kinase | GMP + ATP + H+ <=> GDP + ADP | cytosol | 2.7.4.8 | btg:BTB_502p06140 | -
GMP synthase | H2O + ATP + L-Glutamine + XMP => PPi + AMP + L-Glutamate + 3 H+ + GMP | cytosol | 6.3.5.2 | bbj:BbuJD1_B18 | -
ATP:ADP phosphatransferase | => | several | - | bbu:BB_0463 | - Closed in the default model.
Gdp Phosphotransferase | ATP + GDP <=> ADP + GTP | cytosol | 2.7.4.6 | bbu:BB_0463 | -
Atp:Didp Phosphotransferase | dIDP + ATP <=> dITP + ADP | cytosol | 2.7.4.6 | bbu:BB_0463 | -
2'-Deoxyinosine-5'-triphosphate pyrophosphohydrolase | H2O + dITP => dIMP + PPi + 2 H+ | cytosol | 3.6.1.-, 3.6.1.19 | bbu:BB_0247 | -
Adenylokinase | ATP + AMP + H+ <=> 2 ADP | cytosol | 2.7.4.3 | bbj:BbuJD1_0417 | -
Diphosphate 5-Phospho-Alpha-D-Ribosyltransferase | PRPP + Guanine => PPi + H+ + GMP | cytosol | 2.4.2.22, 2.4.2.7, 2.4.2.8 | ccv:CCV52592_0222 or syf:Synpcc7942_2454 or bbu:BB_0777 | -
ATP:deoxyadenosine 5'-phosphotransferase | Deoxyadenosine + ATP <=> ADP + H+ + dAMP | cytosol | 2.7.1.76 | bgb:KK9_0243 | -
Atp:Damp Phosphotransferase | dAMP + ATP + H+ <=> ADP + dADP | cytosol | 2.7.4.11, 2.7.4.3 | bbj:BbuJD1_0417 | -
ADENOSINE-KINASE-RXN | Adenosine + ATP => ADP + AMP + H+ | cytosol | 2.7.1.20, 2.7.1.74 | bgb:KK9_0243 | -
XTP pyrophosphohydrolase | XTP + H2O => PPi + 2 H+ + XMP | cytosol | 3.6.1.-, 3.6.1.19, 3.6.1.66 | bbu:BB_0247 | -
GTP diphosphohydrolase (diphosphate-forming) | H2O + GTP => PPi + 2 H+ + GMP | cytosol | 3.6.1.19, 3.6.1.8 | bbu:BB_0247 | -
APS:ATP adenylyltransferase | ATP + APS => AppppA + Sulfate + H+ | cytosol | 2.7.7.53 | mmal:CKJ54_13250 | -
ADP:ATP adenylyltransferase | ATP + ADP => Phosphate + H+ + AppppA | cytosol | 2.7.7.53 | mmal:CKJ54_13250 | -
Adenine aminohydrolase | H2O + H+ + Adenine <=> NH3 + HYXN | cytosol | 3.5.4.2 | bbs:BbiDN127_AA0020 or bbz:BbuZS7_K13 | -
Hypoxanthine:Nad+ Oxidoreductase | HYXN + H2O + NAD <=> NADH + H+ + XAN | cytosol | 1.17.1.4 | ssm:Spirs_1328 | -
Xanthine Dehydrogenase | XAN + H2O + NAD <=> Urate + NADH + H+ | cytosol | 1.1.1.204, 1.17.1.4 | ssm:Spirs_1328 | -
Xmp:Pyrophosphate Phosphoribosyltransferase | PRPP + XAN => PPi + H+ + XMP | cytosol | 2.4.2.22, 2.4.2.8 | ccv:CCV52592_0222 | -
Gtp Diphosphokinase | ATP + GTP <=> AMP + 2 H+ + Guanosine 5'-triphosphate,3'-diphosphate | cytosol | 2.7.6.5 | bbn:BbuN40_0198 | -
Guanosine-5'-Triphosphate,3'-Diphosphate Pyrophosphatase | Guanosine 5'-triphosphate,3'-diphosphate + H2O => Guanosine 3',5'-bis(diphosphate) + Phosphate + H+ | cytosol | 3.6.1.11, 3.6.1.40 | tcm:HL41_06670 | -
Guanosine-3',5'-bis(diphosphate) 3'-pyrophosphohydrolase | H2O + Guanosine 3',5'-bis(diphosphate) => PPi + GDP | cytosol | 3.1.7.2 | bbn:BbuN40_0198 | -
ADENPRIBOSYLTRAN-RXN | PRPP + Adenine => PPi + AMP + H+ | cytosol | 2.4.2.7, 2.4.2.8 | syf:Synpcc7942_2454 or bbu:BB_0777 | -
1-(5'-Phosphoribosyl)-5-Amino-4-Imidazolecarboxamide:Pyrophosphate Phosphoribosyltransferase | 5-Amino-4-imidazolecarboxyamide + PRPP => AICAR + PPi + H+ | cytosol | 2.4.2.7 | syf:Synpcc7942_2454 or bbu:BB_0777 | -
5-Formaminoimidazole-4-Carboxamide-1-Beta-D-Ribofuranosyl 5'-Monophosphate Synthetase | ATP + Formate + AICAR <=> ADP + Phosphate + FAICAR | cytosol | 6.3.4.-, 6.3.4.23 | - | -
IMP 1,2-hydrolase (decyclizing) | FAICAR => H2O + IMP | cytosol | 2.1.2.3, 3.5.4.10 | - | -
Polyribonucleotide:Phosphate Guanylyltransferase | Phosphate => GDP | cytosol | 2.7.7.8 | bbz:BbuZS7_0835 | -
Polyribonucleotide:Phosphate Adenylyltransferase | Phosphate => ADP | cytosol | 2.7.7.8 | bbz:BbuZS7_0835 | -
3.6.4.9-RXN | H2O + ATP => ADP + Phosphate + H+ | cytosol | 3.6.1.15, 3.6.1.3, 3.6.1.5 | ges:VT84_08615 | -

Genes: bbz:BbuZS7_0391, bbz:BbuZS7_0513, stq:Spith_1259, bbj:BbuJD1_0388, slr:L21SP2_2607, lfs:HFV01_24045, bbn:BbuN40_0723, dwd:DSCW_13720, sulr:B649_05835, btg:BTB_502p06140, bbz:BbuZS7_0793, ttk:TST_0380, bbz:BbuZS7_0473, bbj:BbuJD1_0438, lol:LACOL_0794, bbu:BB_0548, bbu:BB_0455, cts:Ctha_0031, bbz:BbuZS7_0592, ssm:Spirs_1328, bic:LMTR13_03575, rop:ROP_09870, abq:ABAZ39_06030, aar:Acear_2132, colw:A3Q33_04175, bbn:BbuN40_B17, pmx:PERMA_0224, csa:Csal_0730, alti:ALE3EI_0062, bbu:BB_0463, ccoh:SAMEA4530647_0482, bbj:BbuJD1_0417, ccv:CCV52592_0222, syf:Synpcc7942_2454, bbu:BB_0777, bbu:BB_0348, bgb:KK9_0243, bbu:BB_0247, tcm:HL41_06670, mmal:CKJ54_13250, bbs:BbiDN127_AA0020, bbz:BbuZS7_K13, bbn:BbuN40_0198, bbz:BbuZS7_0835, ges:VT84_08615, bbj:BbuJD1_B18